AGORA2 Escherichia coli KTE176: Transport, periplasmatic (part 6 of 6)
Organism: Escherichia coli KTE176
1134 reactions.

reaction | equation | compartment | EC | gene rule | PMID
SCH_57871_GLCt2pp: Glucuronate transport in via proton symport SCH 57871 Glucuronide, periplasmatic | H+ [periplasm] + SCH 57871 Glucuronide [periplasm] => H+ [cytosol] + SCH 57871 Glucuronide [cytosol] | several | - | - | -
SCH_57871tepp: beta-glucuronidase reaction product export SCH 57871, periplasmatic | SCH 57871 [cytosol] => SCH 57871 [periplasm] | several | - | - | -
SCH_57871tex: SCH 57871 diffusion extracellular to periplasm | SCH 57871 [extracellular space] <=> SCH 57871 [periplasm] | several | - | - | -
SELNItex: selenite diffusion extracellular to periplasm | selenite [extracellular space] <=> selenite [periplasm] | several | - | - | -
SELtex: selenate diffusion extracellular to periplasm | selenate [extracellular space] <=> selenate [periplasm] | several | - | - | -
SER_Dtex: D-serine diffusion extracellular to periplasm | D-serine [extracellular space] <=> D-serine [periplasm] | several | - | - | -
DSERt2rpp: d_Serine transport via proton symport, periplasmatic | H+ [periplasm] + D-serine [periplasm] <=> H+ [cytosol] + D-serine [cytosol] | several | - | - | -
SER_Ltex: L-serine diffusion extracellular to periplasm | L-serine [extracellular space] <=> L-serine [periplasm] | several | - | - | -
r2471pp: Major Facilitator (Mfs) Tcdb:2.A.18.8.1, periplasmatic | H+ [periplasm] + L-serine [periplasm] => H+ [cytosol] + L-serine [cytosol] | several | - | - | -
r2526pp: Major Facilitator (Mfs) Tcdb:2.A.1.44.1, periplasmatic | L-serine [periplasm] <=> L-serine [cytosol] | several | - | - | -
SFND_1689_GLCtex: Nw 1689 Acyl Glucuronide diffusion extracellular to periplasm | Nw 1689 Acyl Glucuronide [extracellular space] <=> Nw 1689 Acyl Glucuronide [periplasm] | several | - | - | -
SFND_1689_GLCt2pp: Glucuronate transport in via proton symport Nw 1689 Acyl Glucuronide, periplasmatic | H+ [periplasm] + Nw 1689 Acyl Glucuronide [periplasm] => H+ [cytosol] + Nw 1689 Acyl Glucuronide [cytosol] | several | - | - | -
SFND_1689tepp: beta-glucuronidase reaction product export Nw 1689 (N-Dealkylated Safinamide), periplasmatic | Nw 1689 (N-Dealkylated Safinamide) [cytosol] => Nw 1689 (N-Dealkylated Safinamide) [periplasm] | several | - | - | -
SFND_1689tex: Nw 1689 (N-Dealkylated Safinamide) diffusion extracellular to periplasm | Nw 1689 (N-Dealkylated Safinamide) [extracellular space] <=> Nw 1689 (N-Dealkylated Safinamide) [periplasm] | several | - | - | -
SFTZ_GLCtex: Sulfathiazole Glucuronide diffusion extracellular to periplasm | Sulfathiazole Glucuronide [extracellular space] <=> Sulfathiazole Glucuronide [periplasm] | several | - | - | -
SFTZ_GLCt2pp: Glucuronate transport in via proton symport Sulfathiazole Glucuronide, periplasmatic | H+ [periplasm] + Sulfathiazole Glucuronide [periplasm] => H+ [cytosol] + Sulfathiazole Glucuronide [cytosol] | several | - | - | -
SFTZtepp: beta-glucuronidase reaction product export Sulfathiazole, periplasmatic | Sulfathiazole [cytosol] => Sulfathiazole [periplasm] | several | - | - | -
SFTZtex: Sulfathiazole diffusion extracellular to periplasm | Sulfathiazole [extracellular space] <=> Sulfathiazole [periplasm] | several | - | - | -
SHEMEtex: Siroheme diffusion extracellular to periplasm | Siroheme [extracellular space] <=> Siroheme [periplasm] | several | - | - | -
SHEMEabcpp: Siroheme transport via ABC system, periplasmatic | ATP [cytosol] + H2O [cytosol] + Siroheme [periplasm] => ADP [cytosol] + H+ [cytosol] + phosphate [cytosol] + Siroheme [cytosol] | several | - | - | -
SIMVGLUCtex: simvastatin-acyl-glucuronide diffusion extracellular to periplasm | simvastatin-acyl-glucuronide [extracellular space] <=> simvastatin-acyl-glucuronide [periplasm] | several | - | - | -
SIMVGLUCt2pp: Glucuronate transport in via proton symport simvastatin-acyl-glucuronide, periplasmatic | H+ [periplasm] + simvastatin-acyl-glucuronide [periplasm] => H+ [cytosol] + simvastatin-acyl-glucuronide [cytosol] | several | - | - | -
SMAP_GLCtex: 2-Sulfamoylacetylphenol Glucuronide diffusion extracellular to periplasm | 2-Sulfamoylacetylphenol Glucuronide [extracellular space] <=> 2-Sulfamoylacetylphenol Glucuronide [periplasm] | several | - | - | -
SMAP_GLCt2pp: Glucuronate transport in via proton symport 2-Sulfamoylacetylphenol Glucuronide, periplasmatic | H+ [periplasm] + 2-Sulfamoylacetylphenol Glucuronide [periplasm] => H+ [cytosol] + 2-Sulfamoylacetylphenol Glucuronide [cytosol] | several | - | - | -
SMAPtepp: beta-glucuronidase reaction product export 2-Sulfamoylacetylphenol, periplasmatic | 2-Sulfamoylacetylphenol [cytosol] => 2-Sulfamoylacetylphenol [periplasm] | several | - | - | -
SMAPtex: 2-Sulfamoylacetylphenol diffusion extracellular to periplasm | 2-Sulfamoylacetylphenol [extracellular space] <=> 2-Sulfamoylacetylphenol [periplasm] | several | - | - | -
SMVACIDtepp: beta-glucuronidase reaction product export simvastatin dihydroxy acid form, periplasmatic | simvastatin dihydroxy acid form [cytosol] => simvastatin dihydroxy acid form [periplasm] | several | - | - | -
SMVACIDtex: simvastatin dihydroxy acid form diffusion extracellular to periplasm | simvastatin dihydroxy acid form [extracellular space] <=> simvastatin dihydroxy acid form [periplasm] | several | - | - | -
SN38Gtex: SN38 glucuronide diffusion extracellular to periplasm | SN38 glucuronide [extracellular space] <=> SN38 glucuronide [periplasm] | several | - | - | -
SN38Gt2pp: Glucuronate transport in via proton symport SN38 glucuronide, periplasmatic | H+ [periplasm] + SN38 glucuronide [periplasm] => H+ [cytosol] + SN38 glucuronide [cytosol] | several | - | - | -
SN38tepp: beta-glucuronidase reaction product export SN-38 (active metabolite of irinotecan), periplasmatic | SN-38 [cytosol] => SN-38 [periplasm] | several | - | - | -
SN38tex: SN-38 diffusion extracellular to periplasm | SN-38 [extracellular space] <=> SN-38 [periplasm] | several | - | - | -
SO4tex: sulfate diffusion extracellular to periplasm | sulfate [extracellular space] <=> sulfate [periplasm] | several | - | - | -
SO4t2pp: sulfate transport in via proton symport, periplasmatic | H+ [periplasm] + sulfate [periplasm] <=> H+ [cytosol] + sulfate [cytosol] | several | - | - | -
SULabcpp: sulfate transport via ABC system, periplasmatic | ATP [cytosol] + H2O [cytosol] + sulfate [periplasm] => ADP [cytosol] + H+ [cytosol] + phosphate [cytosol] + sulfate [cytosol] | several | 3.6.3.25 | - | -
SPMDtex: Spermidine diffusion extracellular to periplasm | Spermidine [extracellular space] <=> Spermidine [periplasm] | several | - | - | -
SPMDabcpp: spermidine transport via ABC system, periplasmatic | ATP [cytosol] + H2O [cytosol] + Spermidine [periplasm] => ADP [cytosol] + H+ [cytosol] + phosphate [cytosol] + Spermidine [cytosol] | several | 3.6.3.31 | - | -
SPZ_GLCtex: Sulfinpyrazone Glucuronide diffusion extracellular to periplasm | Sulfinpyrazone Glucuronide [extracellular space] <=> Sulfinpyrazone Glucuronide [periplasm] | several | - | - | -
SPZ_GLCt2pp: Glucuronate transport in via proton symport Sulfinpyrazone Glucuronide, periplasmatic | H+ [periplasm] + Sulfinpyrazone Glucuronide [periplasm] => H+ [cytosol] + Sulfinpyrazone Glucuronide [cytosol] | several | - | - | -
SPZ_SFN_GLCtex: Sulfinpyrazone Sulfone Glucuronide diffusion extracellular to periplasm | Sulfinpyrazone Sulfone Glucuronide [extracellular space] <=> Sulfinpyrazone Sulfone Glucuronide [periplasm] | several | - | - | -
SPZ_SFN_GLCt2pp: Glucuronate transport in via proton symport Sulfinpyrazone Sulfone Glucuronide, periplasmatic | H+ [periplasm] + Sulfinpyrazone Sulfone Glucuronide [periplasm] => H+ [cytosol] + Sulfinpyrazone Sulfone Glucuronide [cytosol] | several | - | - | -
SPZ_SFNtepp: beta-glucuronidase reaction product export Sulfinpyrazone Sulfone, periplasmatic | Sulfinpyrazone Sulfone [cytosol] => Sulfinpyrazone Sulfone [periplasm] | several | - | - | -
SPZ_SFNtex: Sulfinpyrazone Sulfone diffusion extracellular to periplasm | Sulfinpyrazone Sulfone [extracellular space] <=> Sulfinpyrazone Sulfone [periplasm] | several | - | - | -
SPZtepp: beta-glucuronidase reaction product export Sulfinpyrazone, periplasmatic | Sulfinpyrazone [cytosol] => Sulfinpyrazone [periplasm] | several | - | - | -
SPZtex: Sulfinpyrazone diffusion extracellular to periplasm | Sulfinpyrazone [extracellular space] <=> Sulfinpyrazone [periplasm] | several | - | - | -
STG_M3tex: Sitagliptin M3 (Ether Glucuronide Conjugate Of A Hydroxylated Derivative) diffusion extracellular to periplasm | Sitagliptin M3 (Ether Glucuronide Conjugate Of A Hydroxylated Derivative) [extracellular space] <=> Sitagliptin M3 (Ether Glucuronide Conjugate Of A Hydroxylated Derivative) [periplasm] | several | - | - | -
STG_M3t2pp: Glucuronate transport in via proton symport Sitagliptin M3 (Ether Glucuronide Conjugate Of A Hydroxylated Derivative), periplasm... <Preview truncated at 128 characters> | H+ [periplasm] + Sitagliptin M3 (Ether Glucuronide Conjugate Of A Hydroxylated Derivative) [periplasm] => H+ [cytosol] + Sitagliptin M3 (Ether Glucuronide Conjugate Of A Hydroxylated Derivative) [cytosol] | several | - | - | -
STG_M4tex: Sitagliptin M4 (N-Carbomyl Glucuronide Conjugate) diffusion extracellular to periplasm | Sitagliptin M4 (N-Carbomyl Glucuronide Conjugate) [extracellular space] <=> Sitagliptin M4 (N-Carbomyl Glucuronide Conjugate) [periplasm] | several | - | - | -
STG_M4t2pp: Glucuronate transport in via proton symport Sitagliptin M4 (N-Carbomyl Glucuronide Conjugate), periplasmatic | H+ [periplasm] + Sitagliptin M4 (N-Carbomyl Glucuronide Conjugate) [periplasm] => H+ [cytosol] + Sitagliptin M4 (N-Carbomyl Glucuronide Conjugate) [cytosol] | several | - | - | -
STGtepp: beta-glucuronidase reaction product export Sitagliptin, periplasmatic | Sitagliptin [cytosol] => Sitagliptin [periplasm] | several | - | - | -
STGtex: Sitagliptin diffusion extracellular to periplasm | Sitagliptin [extracellular space] <=> Sitagliptin [periplasm] | several | - | - | -
STYStex: Stachyose diffusion extracellular to periplasm | Stachyose [extracellular space] <=> Stachyose [periplasm] | several | - | - | -
STYSabcpp: stachyose transport via ABC system (import), periplasmatic | ATP [cytosol] + H2O [cytosol] + Stachyose [periplasm] => ADP [cytosol] + H+ [cytosol] + phosphate [cytosol] + Stachyose [cytosol] | several | - | - | -
SUCRtex: Sucrose diffusion extracellular to periplasm | Sucrose [extracellular space] <=> Sucrose [periplasm] | several | - | - | -
SUCptspp: sucrose transport via PEP:Pyr PTS, periplasmatic | Phosphoenolpyruvate [cytosol] + Sucrose [periplasm] => Pyruvate [cytosol] + Sucrose 6-phosphate [cytosol] | several | - | - | -
SULFACtex: sulfoacetate diffusion extracellular to periplasm | sulfoacetate [extracellular space] <=> sulfoacetate [periplasm] | several | - | - | -
SULFACabcpp: sulfoacetate transport via ABC system, periplasmatic | ATP [cytosol] + H2O [cytosol] + sulfoacetate [periplasm] => ADP [cytosol] + H+ [cytosol] + phosphate [cytosol] + sulfoacetate [cytosol] | several | - | - | -
S_4OH_WARF_GLCtex: S-4-Hydroxywarfarin Glucuronate diffusion extracellular to periplasm | S-4-Hydroxywarfarin Glucuronate [extracellular space] <=> S-4-Hydroxywarfarin Glucuronate [periplasm] | several | - | - | -
S_4OH_WARF_GLCt2pp: Glucuronate transport in via proton symport S-4-Hydroxywarfarin Glucuronate, periplasmatic | S-4-Hydroxywarfarin Glucuronate [periplasm] + H+ [periplasm] => S-4-Hydroxywarfarin Glucuronate [cytosol] + H+ [cytosol] | several | - | - | -
S_4OH_WARFtepp: beta-glucuronidase reaction product export S-4-Hydroxywarfarin, periplasmatic | S-4-Hydroxywarfarin [cytosol] => S-4-Hydroxywarfarin [periplasm] | several | - | - | -
S_4OH_WARFtex: S-4-Hydroxywarfarin diffusion extracellular to periplasm | S-4-Hydroxywarfarin [extracellular space] <=> S-4-Hydroxywarfarin [periplasm] | several | - | - | -
S_6OH_WARF_GLCtex: S-6-Hydroxywarfarin Glucuronate diffusion extracellular to periplasm | S-6-Hydroxywarfarin Glucuronate [extracellular space] <=> S-6-Hydroxywarfarin Glucuronate [periplasm] | several | - | - | -
S_6OH_WARF_GLCt2pp: Glucuronate transport in via proton symport S-6-Hydroxywarfarin Glucuronate, periplasmatic | S-6-Hydroxywarfarin Glucuronate [periplasm] + H+ [periplasm] => S-6-Hydroxywarfarin Glucuronate [cytosol] + H+ [cytosol] | several | - | - | -
S_6OH_WARFtepp: beta-glucuronidase reaction product export S-6-Hydroxywarfarin, periplasmatic | S-6-Hydroxywarfarin [cytosol] => S-6-Hydroxywarfarin [periplasm] | several | - | - | -
S_6OH_WARFtex: S-6-Hydroxywarfarin diffusion extracellular to periplasm | S-6-Hydroxywarfarin [extracellular space] <=> S-6-Hydroxywarfarin [periplasm] | several | - | - | -
TAGURtex: D-Tagaturonate diffusion extracellular to periplasm | D-Tagaturonate [extracellular space] <=> D-Tagaturonate [periplasm] | several | - | - | -
TAGURabcpp: D-Tagaturonate transport via ABC system, periplasmatic | ATP [cytosol] + H2O [cytosol] + D-Tagaturonate [periplasm] => ADP [cytosol] + H+ [cytosol] + phosphate [cytosol] + D-Tagaturonate [cytosol] | several | - | - | -
TATtex: N-(2-Methyl-3-Chlorophenyl)-Anthranilic Acid diffusion extracellular to periplasm | N-(2-Methyl-3-Chlorophenyl)-Anthranilic Acid [extracellular space] <=> N-(2-Methyl-3-Chlorophenyl)-Anthranilic Acid [periplasm] | several | - | - | -
TATt2pp: Glucuronate transport in via proton symport N-(2-Methyl-3-Chlorophenyl)-Anthranilic Acid, periplasmatic | H+ [periplasm] + N-(2-Methyl-3-Chlorophenyl)-Anthranilic Acid [periplasm] => H+ [cytosol] + N-(2-Methyl-3-Chlorophenyl)-Anthranilic Acid [cytosol] | several | - | - | -
TAURtex: Taurine diffusion extracellular to periplasm | Taurine [extracellular space] <=> Taurine [periplasm] | several | - | - | -
TAURabcpp: taurine transport via ABC system, periplasmatic | ATP [cytosol] + H2O [cytosol] + Taurine [periplasm] => ADP [cytosol] + H+ [cytosol] + phosphate [cytosol] + Taurine [cytosol] | several | 3.6.3.36 | - | -
TCHOLAtex: Taurocholate diffusion extracellular to periplasm | taurocholate [extracellular space] <=> taurocholate [periplasm] | several | - | - | -
TDCHOLAtex: taurochenodeoxycholate diffusion extracellular to periplasm | taurochenodeoxycholate [extracellular space] <=> taurochenodeoxycholate [periplasm] | several | - | - | -
TDECHOLAtex: Taurodeoxycholic acid diffusion extracellular to periplasm | Taurodeoxycholic acid [extracellular space] <=> Taurodeoxycholic acid [periplasm] | several | - | - | -
TGZ_GLCtex: Troglitazone Glucuronide diffusion extracellular to periplasm | Troglitazone Glucuronide [extracellular space] <=> Troglitazone Glucuronide [periplasm] | several | - | - | -
TGZ_GLCt2pp: Glucuronate transport in via proton symport Troglitazone Glucuronide, periplasmatic | H+ [periplasm] + Troglitazone Glucuronide [periplasm] => H+ [cytosol] + Troglitazone Glucuronide [cytosol] | several | - | - | -
TGZtepp: beta-glucuronidase reaction product export Troglitazone, periplasmatic | Troglitazone [cytosol] => Troglitazone [periplasm] | several | - | - | -
TGZtex: Troglitazone diffusion extracellular to periplasm | Troglitazone [extracellular space] <=> Troglitazone [periplasm] | several | - | - | -
THFtepp: Tetrahydrofolate secretion, periplasmatic | 5,6,7,8-Tetrahydrofolate [cytosol] => 5,6,7,8-Tetrahydrofolate [periplasm] | several | - | - | -
THFtex: 5,6,7,8-Tetrahydrofolate diffusion extracellular to periplasm | 5,6,7,8-Tetrahydrofolate [extracellular space] <=> 5,6,7,8-Tetrahydrofolate [periplasm] | several | - | - | -
THMtex: Thiamin diffusion extracellular to periplasm | Thiamin [extracellular space] <=> Thiamin [periplasm] | several | - | - | -
THMabcpp: thiamine transport via ABC system, periplasmatic | ATP [cytosol] + H2O [cytosol] + Thiamin [periplasm] => ADP [cytosol] + H+ [cytosol] + phosphate [cytosol] + Thiamin [cytosol] | several | - | - | -
THMt3pp: Thiamine Transport in via Proton Antiport, periplasmatic | H+ [cytosol] + Thiamin [periplasm] <=> H+ [periplasm] + Thiamin [cytosol] | several | - | - | -
THR_Ltex: L-threonine diffusion extracellular to periplasm | L-threonine [extracellular space] <=> L-threonine [periplasm] | several | - | - | -
THRt2rpp: L-threonine reversible transport via proton symport, periplasmatic | H+ [periplasm] + L-threonine [periplasm] <=> H+ [cytosol] + L-threonine [cytosol] | several | - | - | -
THSACMPtepp: beta-glucuronidase reaction product export thiomethyl-sulphoxide-conjugate-acetaminophen, periplasmatic | thiomethyl-sulphoxide-conjugate-acetaminophen [cytosol] => thiomethyl-sulphoxide-conjugate-acetaminophen [periplasm] | several | - | - | -
THSACMPtex: thiomethyl-sulphoxide-conjugate-acetaminophen diffusion extracellular to periplasm | thiomethyl-sulphoxide-conjugate-acetaminophen [extracellular space] <=> thiomethyl-sulphoxide-conjugate-acetaminophen [periplasm] | several | - | - | -
THYMDtex: Thymidine diffusion extracellular to periplasm | Thymidine [extracellular space] <=> Thymidine [periplasm] | several | - | - | -
THMDt2rpp: Thymidine Transport in via Proton Symport Reversible, periplasmatic | H+ [periplasm] + Thymidine [periplasm] <=> H+ [cytosol] + Thymidine [cytosol] | several | - | - | -
TLF_A_1Atepp: beta-glucuronidase reaction product export Tolfenamic Acid 1A, periplasmatic | Tolfenamic Acid 1A [cytosol] => Tolfenamic Acid 1A [periplasm] | several | - | - | -
TLF_A_1Atex: Tolfenamic Acid 1A diffusion extracellular to periplasm | Tolfenamic Acid 1A [extracellular space] <=> Tolfenamic Acid 1A [periplasm] | several | - | - | -
TLF_A_1Btepp: beta-glucuronidase reaction product export Tolfenamic Acid 1B, periplasmatic | Tolfenamic Acid 1B [cytosol] => Tolfenamic Acid 1B [periplasm] | several | - | - | -
TLF_A_1Btex: Tolfenamic Acid 1B diffusion extracellular to periplasm | Tolfenamic Acid 1B [extracellular space] <=> Tolfenamic Acid 1B [periplasm] | several | - | - | -
TLF_A_1Xtepp: beta-glucuronidase reaction product export Tolfenamic Acid 1X, periplasmatic | Tolfenamic Acid 1X [cytosol] => Tolfenamic Acid 1X [periplasm] | several | - | - | -
TLF_A_1Xtex: Tolfenamic Acid 1X diffusion extracellular to periplasm | Tolfenamic Acid 1X [extracellular space] <=> Tolfenamic Acid 1X [periplasm] | several | - | - | -
TLF_A_2Atepp: beta-glucuronidase reaction product export Tolfenamic Acid 2A, periplasmatic | Tolfenamic Acid 2A [cytosol] => Tolfenamic Acid 2A [periplasm] | several | - | - | -
TLF_A_2Atex: Tolfenamic Acid 2A diffusion extracellular to periplasm | Tolfenamic Acid 2A [extracellular space] <=> Tolfenamic Acid 2A [periplasm] | several | - | - | -
TLF_A_2tepp: beta-glucuronidase reaction product export Tolfenamic Acid 2, periplasmatic | Tolfenamic Acid 2 [cytosol] => Tolfenamic Acid 2 [periplasm] | several | - | - | -
TLF_A_2tex: Tolfenamic Acid 2 diffusion extracellular to periplasm | Tolfenamic Acid 2 [extracellular space] <=> Tolfenamic Acid 2 [periplasm] | several | - | - | -
TLF_A_3tepp: beta-glucuronidase reaction product export Tolfenamic Acid 3, periplasmatic | Tolfenamic Acid 3 [cytosol] => Tolfenamic Acid 3 [periplasm] | several | - | - | -
TLF_A_3tex: Tolfenamic Acid 3 diffusion extracellular to periplasm | Tolfenamic Acid 3 [extracellular space] <=> Tolfenamic Acid 3 [periplasm] | several | - | - | -
TLF_A_4tepp: beta-glucuronidase reaction product export Tolfenamic Acid 4, periplasmatic | Tolfenamic Acid 4 [cytosol] => Tolfenamic Acid 4 [periplasm] | several | - | - | -
TLF_A_4tex: Tolfenamic Acid 4 diffusion extracellular to periplasm | Tolfenamic Acid 4 [extracellular space] <=> Tolfenamic Acid 4 [periplasm] | several | - | - | -
TLF_A_M1tex: N-(2-Hydroxymethyl-3-Chlorophenyl)-Anthranilic Acid  diffusion extracellular to periplasm | N-(2-Hydroxymethyl-3-Chlorophenyl)-Anthranilic Acid [extracellular space] <=> N-(2-Hydroxymethyl-3-Chlorophenyl)-Anthranilic Acid [periplasm] | several | - | - | -
TLF_A_M1t2pp: Glucuronate transport in via proton symport N-(2-Hydroxymethyl-3-Chlorophenyl)-Anthranilic Acid, periplasmatic | H+ [periplasm] + N-(2-Hydroxymethyl-3-Chlorophenyl)-Anthranilic Acid [periplasm] => H+ [cytosol] + N-(2-Hydroxymethyl-3-Chlorophenyl)-Anthranilic Acid [cytosol] | several | - | - | -
TLF_A_M2tex: N-(2-Hydroxymethyl-3-Chloro-4-Hydroxyphenyl)-Anthranilic Acid  diffusion extracellular to periplasm | N-(2-Hydroxymethyl-3-Chloro-4-Hydroxyphenyl)-Anthranilic Acid [extracellular space] <=> N-(2-Hydroxymethyl-3-Chloro-4-Hydroxyphenyl)-Anthranilic Acid [periplasm] | several | - | - | -
TLF_A_M2t2pp: Glucuronate transport in via proton symport N-(2-Hydroxymethyl-3-Chloro-4-Hydroxyphenyl)-Anthranilic Acid, periplasmatic | H+ [periplasm] + N-(2-Hydroxymethyl-3-Chloro-4-Hydroxyphenyl)-Anthranilic Acid [periplasm] => H+ [cytosol] + N-(2-Hydroxymethyl-3-Chloro-4-Hydroxyphenyl)-Anthranilic Acid [cytosol] | several | - | - | -
TLF_A_M3tex: N-(2-Formyl-3-Chlorophenyl) Anthranilic Acid  diffusion extracellular to periplasm | N-(2-Formyl-3-Chlorophenyl) Anthranilic Acid [extracellular space] <=> N-(2-Formyl-3-Chlorophenyl) Anthranilic Acid [periplasm] | several | - | - | -
TLF_A_M3t2pp: Glucuronate transport in via proton symport N-(2-Formyl-3-Chlorophenyl) Anthranilic Acid, periplasmatic | H+ [periplasm] + N-(2-Formyl-3-Chlorophenyl) Anthranilic Acid [periplasm] => H+ [cytosol] + N-(2-Formyl-3-Chlorophenyl) Anthranilic Acid [cytosol] | several | - | - | -
TLF_A_M4Atex: Tolfenamic Acid M4A diffusion extracellular to periplasm | Tolfenamic Acid M4A [extracellular space] <=> Tolfenamic Acid M4A [periplasm] | several | - | - | -
TLF_A_M4At2pp: Glucuronate transport in via proton symport Tolfenamic Acid M4A, periplasmatic | H+ [periplasm] + Tolfenamic Acid M4A [periplasm] => H+ [cytosol] + Tolfenamic Acid M4A [cytosol] | several | - | - | -
TLF_A_M4tex: N-(2-Methyl-3- Chloro-4-Hydroxyphenyl)-Anthranilic Acid  diffusion extracellular to periplasm | N-(2-Methyl-3- Chloro-4-Hydroxyphenyl)-Anthranilic Acid [extracellular space] <=> N-(2-Methyl-3- Chloro-4-Hydroxyphenyl)-Anthranilic Acid [periplasm] | several | - | - | -
TLF_A_M4t2pp: Glucuronate transport in via proton symport N-(2-Methyl-3- Chloro-4-Hydroxyphenyl)-Anthranilic Acid, periplasmatic | H+ [periplasm] + N-(2-Methyl-3- Chloro-4-Hydroxyphenyl)-Anthranilic Acid [periplasm] => H+ [cytosol] + N-(2-Methyl-3- Chloro-4-Hydroxyphenyl)-Anthranilic Acid [cytosol] | several | - | - | -
TLF_A_M5Atex: Tolfenamic Acid M5A diffusion extracellular to periplasm | Tolfenamic Acid M5A [extracellular space] <=> Tolfenamic Acid M5A [periplasm] | several | - | - | -
TLF_A_M5At2pp: Glucuronate transport in via proton symport Tolfenamic Acid M5A, periplasmatic | H+ [periplasm] + Tolfenamic Acid M5A [periplasm] => H+ [cytosol] + Tolfenamic Acid M5A [cytosol] | several | - | - | -
TLF_A_M5Btex: Tolfenamic Acid M5B diffusion extracellular to periplasm | Tolfenamic Acid M5B [extracellular space] <=> Tolfenamic Acid M5B [periplasm] | several | - | - | -
TLF_A_M5Bt2pp: Glucuronate transport in via proton symport Tolfenamic Acid M5B, periplasmatic | H+ [periplasm] + Tolfenamic Acid M5B [periplasm] => H+ [cytosol] + Tolfenamic Acid M5B [cytosol] | several | - | - | -
TLF_A_M5tex: N-(2-Methyl-3-Chloro-5-Hydroxyphenyl)-Anthranilic Acid  diffusion extracellular to periplasm | N-(2-Methyl-3-Chloro-5-Hydroxyphenyl)-Anthranilic Acid [extracellular space] <=> N-(2-Methyl-3-Chloro-5-Hydroxyphenyl)-Anthranilic Acid [periplasm] | several | - | - | -
TLF_A_M5t2pp: Glucuronate transport in via proton symport N-(2-Methyl-3-Chloro-5-Hydroxyphenyl)-Anthranilic Acid, periplasmatic | H+ [periplasm] + N-(2-Methyl-3-Chloro-5-Hydroxyphenyl)-Anthranilic Acid [periplasm] => H+ [cytosol] + N-(2-Methyl-3-Chloro-5-Hydroxyphenyl)-Anthranilic Acid [cytosol] | several | - | - | -
TLF_A_M5tepp: beta-glucuronidase reaction product export N-(2-Methyl-3-Chloro-5-Hydroxyphenyl)-Anthranilic Acid, periplasmatic | N-(2-Methyl-3-Chloro-5-Hydroxyphenyl)-Anthranilic Acid [cytosol] => N-(2-Methyl-3-Chloro-5-Hydroxyphenyl)-Anthranilic Acid [periplasm] | several | - | - | -
TLF_A_M6tex: N-(2-Carboxy-3-Chlorophenyl)-Anthranilic Acid  diffusion extracellular to periplasm | N-(2-Carboxy-3-Chlorophenyl)-Anthranilic Acid [extracellular space] <=> N-(2-Carboxy-3-Chlorophenyl)-Anthranilic Acid [periplasm] | several | - | - | -
TLF_A_M6t2pp: Glucuronate transport in via proton symport N-(2-Carboxy-3-Chlorophenyl)-Anthranilic Acid, periplasmatic | H+ [periplasm] + N-(2-Carboxy-3-Chlorophenyl)-Anthranilic Acid [periplasm] => H+ [cytosol] + N-(2-Carboxy-3-Chlorophenyl)-Anthranilic Acid [cytosol] | several | - | - | -
TLF_A_M9tex: N-(2-Methyl-3-Chloro-4-Metoxyphenyl)-Anthranilic Acid  diffusion extracellular to periplasm | N-(2-Methyl-3-Chloro-4-Metoxyphenyl)-Anthranilic Acid [extracellular space] <=> N-(2-Methyl-3-Chloro-4-Metoxyphenyl)-Anthranilic Acid [periplasm] | several | - | - | -
TLF_A_M9t2pp: Glucuronate transport in via proton symport N-(2-Methyl-3-Chloro-4-Metoxyphenyl)-Anthranilic Acid, periplasmatic | H+ [periplasm] + N-(2-Methyl-3-Chloro-4-Metoxyphenyl)-Anthranilic Acid [periplasm] => H+ [cytosol] + N-(2-Methyl-3-Chloro-4-Metoxyphenyl)-Anthranilic Acid [cytosol] | several | - | - | -
TLF_Atepp: beta-glucuronidase reaction product export Tolfenamic Acid, periplasmatic | Tolfenamic Acid [cytosol] => Tolfenamic Acid [periplasm] | several | - | - | -
TLF_Atex: Tolfenamic Acid diffusion extracellular to periplasm | Tolfenamic Acid [extracellular space] <=> Tolfenamic Acid [periplasm] | several | - | - | -
TLMS_GLCtex: Telmisartan Glucuronide diffusion extracellular to periplasm | Telmisartan Glucuronide [extracellular space] <=> Telmisartan Glucuronide [periplasm] | several | - | - | -
TLMS_GLCt2pp: Glucuronate transport in via proton symport Telmisartan Glucuronide, periplasmatic | H+ [periplasm] + Telmisartan Glucuronide [periplasm] => H+ [cytosol] + Telmisartan Glucuronide [cytosol] | several | - | - | -
TLMStepp: beta-glucuronidase reaction product export Telmisartan, periplasmatic | Telmisartan [cytosol] => Telmisartan [periplasm] | several | - | - | -
TLMStex: Telmisartan diffusion extracellular to periplasm | Telmisartan [extracellular space] <=> Telmisartan [periplasm] | several | - | - | -
TMACMPtepp: beta-glucuronidase reaction product export thiomethyl-conjugate-acetaminophen, periplasmatic | thiomethyl-conjugate-acetaminophen [cytosol] => thiomethyl-conjugate-acetaminophen [periplasm] | several | - | - | -
TMACMPtex: thiomethyl-conjugate-acetaminophen diffusion extracellular to periplasm | thiomethyl-conjugate-acetaminophen [extracellular space] <=> thiomethyl-conjugate-acetaminophen [periplasm] | several | - | - | -
TMAOtex: Trimethylamine N-oxide diffusion extracellular to periplasm | Trimethylamine N-oxide [extracellular space] <=> Trimethylamine N-oxide [periplasm] | several | - | - | -
TMAtex: trimethylamine diffusion extracellular to periplasm | trimethylamine [extracellular space] <=> trimethylamine [periplasm] | several | - | - | -
TOLCP_AC_GLCtex: Tolcapone N-Acetyl Amino Glucuronide diffusion extracellular to periplasm | Tolcapone N-Acetyl Amino Glucuronide [extracellular space] <=> Tolcapone N-Acetyl Amino Glucuronide [periplasm] | several | - | - | -
TOLCP_AC_GLCt2pp: Glucuronate transport in via proton symport Tolcapone N-Acetyl Amino Glucuronide, periplasmatic | H+ [periplasm] + Tolcapone N-Acetyl Amino Glucuronide [periplasm] => H+ [cytosol] + Tolcapone N-Acetyl Amino Glucuronide [cytosol] | several | - | - | -
TOLCP_ACtepp: beta-glucuronidase reaction product export Tolcapone N-Acetyl Amino Metabolite, periplasmatic | Tolcapone N-Acetyl Amino Metabolite [cytosol] => Tolcapone N-Acetyl Amino Metabolite [periplasm] | several | - | - | -
TOLCP_ACtex: Tolcapone N-Acetyl Amino Metabolite diffusion extracellular to periplasm | Tolcapone N-Acetyl Amino Metabolite [extracellular space] <=> Tolcapone N-Acetyl Amino Metabolite [periplasm] | several | - | - | -
TOLCP_AM_GLCtex: Tolcapone Amine Glucuronide diffusion extracellular to periplasm | Tolcapone Amine Glucuronide [extracellular space] <=> Tolcapone Amine Glucuronide [periplasm] | several | - | - | -
TOLCP_AM_GLCt2pp: Glucuronate transport in via proton symport Tolcapone Amine Glucuronide, periplasmatic | H+ [periplasm] + Tolcapone Amine Glucuronide [periplasm] => H+ [cytosol] + Tolcapone Amine Glucuronide [cytosol] | several | - | - | -
TOLCP_AMtepp: beta-glucuronidase reaction product export Tolcapone Amine Derivative, periplasmatic | Tolcapone Amine Derivative [cytosol] => Tolcapone Amine Derivative [periplasm] | several | - | - | -
TOLCP_AMtex: Tolcapone Amine Derivative diffusion extracellular to periplasm | Tolcapone Amine Derivative [extracellular space] <=> Tolcapone Amine Derivative [periplasm] | several | - | - | -
TOLCP_GLCtex: Tolcapone 3-Beta-D-Glucuronide diffusion extracellular to periplasm | Tolcapone 3-Beta-D-Glucuronide [extracellular space] <=> Tolcapone 3-Beta-D-Glucuronide [periplasm] | several | - | - | -
TOLCP_GLCt2pp: Glucuronate transport in via proton symport Tolcapone 3-Beta-D-Glucuronide, periplasmatic | H+ [periplasm] + Tolcapone 3-Beta-D-Glucuronide [periplasm] => H+ [cytosol] + Tolcapone 3-Beta-D-Glucuronide [cytosol] | several | - | - | -
TOLCPtepp: beta-glucuronidase reaction product export Tolcapone?Ñ?è, periplasmatic | Tolcapone [cytosol] => Tolcapone [periplasm] | several | - | - | -
TOLCPtex: Tolcapone?Ñ?è diffusion extracellular to periplasm | Tolcapone [extracellular space] <=> Tolcapone [periplasm] | several | - | - | -
TPNOHtepp: beta-glucuronidase reaction product export Tempol Hydroxylamine, periplasmatic | Tempol Hydroxylamine [cytosol] => Tempol Hydroxylamine [periplasm] | several | - | - | -
TPNOHtex: Tempol Hydroxylamine diffusion extracellular to periplasm | Tempol Hydroxylamine [extracellular space] <=> Tempol Hydroxylamine [periplasm] | several | - | - | -
TPNO_1GLC_4Gtex: Tempol 1-O-Glucuronide And 4-O-Glucoside diffusion extracellular to periplasm | Tempol 1-O-Glucuronide And 4-O-Glucoside [extracellular space] <=> Tempol 1-O-Glucuronide And 4-O-Glucoside [periplasm] | several | - | - | -
TPNO_1GLC_4Gt2pp: Glucuronate transport in via proton symport Tempol 1-O-Glucuronide And 4-O-Glucoside, periplasmatic | H+ [periplasm] + Tempol 1-O-Glucuronide And 4-O-Glucoside [periplasm] => H+ [cytosol] + Tempol 1-O-Glucuronide And 4-O-Glucoside [cytosol] | several | - | - | -
TPNO_4GLCtex: Tempol 4-O-Glucuronide diffusion extracellular to periplasm | Tempol 4-O-Glucuronide [extracellular space] <=> Tempol 4-O-Glucuronide [periplasm] | several | - | - | -
TPNO_4GLCt2pp: Glucuronate transport in via proton symport Tempol 4-O-Glucuronide, periplasmatic | H+ [periplasm] + Tempol 4-O-Glucuronide [periplasm] => H+ [cytosol] + Tempol 4-O-Glucuronide [cytosol] | several | - | - | -
TPNO_4Gtepp: beta-glucuronidase reaction product export Tempol 4-O-Glucoside, periplasmatic | Tempol 4-O-Glucoside [cytosol] => Tempol 4-O-Glucoside [periplasm] | several | - | - | -
TPNO_4Gtex: Tempol 4-O-Glucoside diffusion extracellular to periplasm | Tempol 4-O-Glucoside [extracellular space] <=> Tempol 4-O-Glucoside [periplasm] | several | - | - | -
TREtex: Trehalose diffusion extracellular to periplasm | Trehalose [extracellular space] <=> Trehalose [periplasm] | several | - | - | -
TREptspp: trehalose transport via PEP:Pyr PTS, periplasmatic | Phosphoenolpyruvate [cytosol] + Trehalose [periplasm] => Pyruvate [cytosol] + alpha,alpha-Trehalose 6-phosphate [cytosol] | several | 2.7.1.69 | - | -
TRP_Ltex: L-tryptophan diffusion extracellular to periplasm | L-tryptophan [extracellular space] <=> L-tryptophan [periplasm] | several | - | - | -
TRPt2rpp: L-tryptophan reversible transport via proton symport, periplasmatic | H+ [periplasm] + L-tryptophan [periplasm] <=> H+ [cytosol] + L-tryptophan [cytosol] | several | - | - | -
TSACMGLUCtex: thiomethyl-sulphoxide-acetaminophen-glucuronide diffusion extracellular to periplasm | thiomethyl-sulphoxide-acetaminophen-glucuronide [extracellular space] <=> thiomethyl-sulphoxide-acetaminophen-glucuronide [periplasm] | several | - | - | -
TSACMGLUCt2pp: Glucuronate transport in via proton symport thiomethyl-sulphoxide-acetaminophen-glucuronide, periplasmatic | H+ [periplasm] + thiomethyl-sulphoxide-acetaminophen-glucuronide [periplasm] => H+ [cytosol] + thiomethyl-sulphoxide-acetaminophen-glucuronide [cytosol] | several | - | - | -
TSULtex: thiosulfate(2-) diffusion extracellular to periplasm | thiosulfate(2-) [extracellular space] <=> thiosulfate(2-) [periplasm] | several | - | - | -
TSULabcpp: thiosulfate transport via ABC system, periplasmatic | ATP [cytosol] + H2O [cytosol] + thiosulfate(2-) [periplasm] => ADP [cytosol] + H+ [cytosol] + phosphate [cytosol] + thiosulfate(2-) [cytosol] | several | 3.6.3.25 | - | -
TTDCAtex: tetradecanoate (n-C14:0) diffusion extracellular to periplasm | tetradecanoate (n-C14:0) [extracellular space] <=> tetradecanoate (n-C14:0) [periplasm] | several | - | - | -
TTDCAt2pp: Tetradecanoate transport via proton symport, periplasmatic | H+ [periplasm] + tetradecanoate (n-C14:0) [periplasm] => H+ [cytosol] + tetradecanoate (n-C14:0) [cytosol] | several | - | - | -
TYR_Ltex: L-tyrosine diffusion extracellular to periplasm | L-tyrosine [extracellular space] <=> L-tyrosine [periplasm] | several | - | - | -
TYRt2rpp: L-tyrosine reversible transport via proton symport, periplasmatic | H+ [periplasm] + L-tyrosine [periplasm] <=> H+ [cytosol] + L-tyrosine [cytosol] | several | - | - | -
URAtex: uracil diffusion extracellular to periplasm | uracil [extracellular space] <=> uracil [periplasm] | several | - | - | -
URAt2pp: uracil transport in via proton symport, periplasmatic | H+ [periplasm] + uracil [periplasm] => H+ [cytosol] + uracil [cytosol] | several | - | - | -
URItex: Uridine diffusion extracellular to periplasm | Uridine [extracellular space] <=> Uridine [periplasm] | several | - | - | -
URIt2rpp: Uridine Transport in via Proton Symport Reversible, periplasmatic | H+ [periplasm] + Uridine [periplasm] <=> H+ [cytosol] + Uridine [cytosol] | several | - | - | -
VAL_Ltex: L-valine diffusion extracellular to periplasm | L-valine [extracellular space] <=> L-valine [periplasm] | several | - | - | -
VALabcpp: L-valine transport via ABC system, periplasmatic | ATP [cytosol] + H2O [cytosol] + L-valine [periplasm] => ADP [cytosol] + H+ [cytosol] + phosphate [cytosol] + L-valine [cytosol] | several | - | - | -
VALt2rpp: L-valine reversible transport via proton symport, periplasmatic | H+ [periplasm] + L-valine [periplasm] <=> H+ [cytosol] + L-valine [cytosol] | several | - | - | -
XANtex: Xanthine diffusion extracellular to periplasm | Xanthine [extracellular space] <=> Xanthine [periplasm] | several | - | - | -
XANt2pp: xanthine transport in via proton symport, periplasmatic | H+ [periplasm] + Xanthine [periplasm] => H+ [cytosol] + Xanthine [cytosol] | several | - | - | -
XTSNtex: xanthosine diffusion extracellular to periplasm | xanthosine [extracellular space] <=> xanthosine [periplasm] | several | - | - | -
XTSNt2rpp: Xanthosine transport via proton symport (periplasm), periplasmatic | H+ [periplasm] + xanthosine [periplasm] <=> H+ [cytosol] + xanthosine [cytosol] | several | - | - | -
XYL_Dtex: aldehydo-D-xylose diffusion extracellular to periplasm | aldehydo-D-xylose [extracellular space] <=> aldehydo-D-xylose [periplasm] | several | - | - | -
XYLabcpp: D-xylose transport via ABC system, periplasmatic | ATP [cytosol] + H2O [cytosol] + aldehydo-D-xylose [periplasm] => ADP [cytosol] + H+ [cytosol] + phosphate [cytosol] + aldehydo-D-xylose [cytosol] | several | - | - | -
XYLtpp: D-Xylose Reversible Transport, periplasmatic | aldehydo-D-xylose [periplasm] <=> aldehydo-D-xylose [cytosol] | several | - | - | -
ZN2tex: Zinc diffusion extracellular to periplasm | Zinc [extracellular space] <=> Zinc [periplasm] | several | - | - | -
ZNabcpp: zinc transport via ABC system, periplasmatic | ATP [cytosol] + H2O [cytosol] + Zinc [periplasm] => ADP [cytosol] + H+ [cytosol] + phosphate [cytosol] + Zinc [cytosol] | several | 3.6.3.5 | - | -